A KEGG organism pathway
Organism: Turicibacter sp. KK003 (Prokaryotes > Bacteria > other Bacillota > Turicibacter)
Derived from the reference map by orthology, which does not show that the pathway is active here.
Only part of this genome's gene assignments is listed here.

Reaction sequence 1 (genes listed for only part of it)
Step 1: alpha-D-Glucose => alpha-D-Glucose 6-phosphate. Reaction R01786 or R02189 or R09085.
Step 2: alpha-D-Glucose 6-phosphate <=> D-Fructose 6-phosphate. Reaction R13199.
Step 3: D-Fructose 6-phosphate => D-Fructose 1,6-bisphosphate. ATP + D-Fructose 6-phosphate <=> ADP + D-Fructose 1,6-bisphosphate (R00756, EC 2.7.1.11). Catalysed by 6-phosphofructokinase 1: pfkA (VXM77_03400).
Step 4: D-Fructose 1,6-bisphosphate <=> Glycerone phosphate + D-Glyceraldehyde 3-phosphate (R01068, EC 4.1.2.13). Catalysed by fructose-bisphosphate aldolase, class II: fba (VXM77_10395).
Step 5: Glycerone phosphate <=> D-Glyceraldehyde 3-phosphate. D-Glyceraldehyde 3-phosphate <=> Glycerone phosphate (R01015, EC 5.3.1.1). Catalysed by triosephosphate isomerase (TIM): tpiA (VXM77_03020), tpiA (VXM77_11310).
Step 6: D-Glyceraldehyde 3-phosphate <=> 3-Phospho-D-glyceroyl phosphate. D-Glyceraldehyde 3-phosphate + Orthophosphate + NAD+ <=> 3-Phospho-D-glyceroyl phosphate + NADH + H+ (R01061, EC 1.2.1.12). Catalysed by glyceraldehyde 3-phosphate dehydrogenase (phosphorylating): gap (VXM77_11330).
Step 7: 3-Phospho-D-glyceroyl phosphate <=> 3-Phospho-D-glycerate. Reaction R01512.
Step 8: 3-Phospho-D-glycerate <=> 2-Phospho-D-glycerate. 2-Phospho-D-glycerate <=> 3-Phospho-D-glycerate (R01518, EC 5.4.2.12). Catalysed by 2,3-bisphosphoglycerate-independent phosphoglycerate mutase: gpmI (VXM77_10550).
Step 9: 2-Phospho-D-glycerate <=> Phosphoenolpyruvate. 2-Phospho-D-glycerate <=> Phosphoenolpyruvate + H2O (R00658, EC 4.2.1.11). Catalysed by enolase 1/2/3: eno (VXM77_10535).
Step 10: Phosphoenolpyruvate => Pyruvate. ATP + Pyruvate <=> ADP + Phosphoenolpyruvate (R00200, EC 2.7.1.40). Catalysed by pyruvate kinase: pyk (VXM77_03405).

Reaction sequence 2
Step 1: L-Serine => O-Acetyl-L-serine. L-Serine + Acetyl-CoA <=> O-Acetyl-L-serine + CoA (R00586, EC 2.3.1.30). Catalysed by serine O-acetyltransferase: cysE (VXM77_03260).
Step 2: O-Acetyl-L-serine + Hydrogen sulfide => L-Cysteine. O-Acetyl-L-serine + Hydrogen sulfide <=> L-Cysteine + Acetate (R00897, EC 2.5.1.47). Catalysed by cysteine synthase: cysK (VXM77_08975).

Reaction sequence 3 (genes listed for only part of it)
Step 1: CO2 + D-Ribulose 1,5-bisphosphate => 3-Phospho-D-glycerate. Reaction R00024.
Step 2: 3-Phospho-D-glycerate <=> 3-Phospho-D-glyceroyl phosphate. Reaction R01512.
Step 3: 3-Phospho-D-glyceroyl phosphate <=> D-Glyceraldehyde 3-phosphate. Reaction R01061 (gap), as in step 6 of reaction sequence 1.
Step 4: D-Glyceraldehyde 3-phosphate <=> Glycerone phosphate. Reaction R01015 (tpiA), as in step 5 of reaction sequence 1.
Step 5: D-Glyceraldehyde 3-phosphate + Glycerone phosphate <=> D-Fructose 1,6-bisphosphate. Reaction R01068 (fba), as in step 4 of reaction sequence 1.
Step 6: D-Fructose 1,6-bisphosphate => D-Fructose 6-phosphate. D-Fructose 1,6-bisphosphate + H2O <=> D-Fructose 6-phosphate + Orthophosphate (R00762, EC 3.1.3.11). Catalysed by fructose-1,6-bisphosphatase II: glpX (VXM77_11755).
Step 7: D-Fructose 6-phosphate + D-Glyceraldehyde 3-phosphate <=> D-Erythrose 4-phosphate + D-Xylulose 5-phosphate (R01067, EC 2.2.1.1). Catalysed by transketolase: tkt (VXM77_08570).
Step 8: D-Erythrose 4-phosphate + Glycerone phosphate => Sedoheptulose 1,7-bisphosphate. Sedoheptulose 1,7-bisphosphate <=> Glycerone phosphate + D-Erythrose 4-phosphate (R01829, EC 4.1.2.13). Catalysed by fructose-bisphosphate aldolase, class II: fba.
Step 9: From the product of step 7: D-Erythrose 4-phosphate + D-Fructose 6-phosphate <=> Sedoheptulose 7-phosphate + D-Glyceraldehyde 3-phosphate. Reaction R08575.
Step 10: From the product of step 8: Sedoheptulose 1,7-bisphosphate => Sedoheptulose 7-phosphate. Reaction R01845.
Step 11: Sedoheptulose 7-phosphate + D-Glyceraldehyde 3-phosphate <=> D-Ribose 5-phosphate + D-Xylulose 5-phosphate (R01641, EC 2.2.1.1). Catalysed by transketolase: tkt.
Step 12: D-Ribose 5-phosphate <=> D-Ribulose 5-phosphate (R01056, EC 5.3.1.6). Catalysed by ribose 5-phosphate isomerase B: rpiB (VXM77_01845).
Step 13: From the product of step 11: D-Xylulose 5-phosphate <=> D-Ribulose 5-phosphate. D-Ribulose 5-phosphate <=> D-Xylulose 5-phosphate (R01529, EC 5.1.3.1). Catalysed by ribulose-phosphate 3-epimerase: rpe (VXM77_04655).
Step 14: D-Ribulose 5-phosphate => D-Ribulose 1,5-bisphosphate. Reaction R01523.

Further reactions
  Acetyl-CoA => Malonyl-CoA. ATP + Acetyl-CoA + HCO3- <=> ADP + Orthophosphate + Malonyl-CoA (R00742, EC 6.4.1.2). Catalysed by acetyl-CoA carboxylase carboxyl transferase subunit beta: accD (VXM77_10935); acetyl-CoA carboxylase biotin carboxyl carrier protein: accB (VXM77_10945).
  Acetyl-CoA <=> Pyruvate. 2 Reduced ferredoxin + Acetyl-CoA + CO2 + 2 H+ <=> 2 Oxidized ferredoxin + Pyruvate + CoA (R01196, EC 1.2.7.1). Catalysed by pyruvate-ferredoxin/flavodoxin oxidoreductase: nifJ (VXM77_08885).
  Acetyl-CoA <=> Pyruvate. Pyruvate + CoA + Oxidized flavodoxin <=> Acetyl-CoA + CO2 + Reduced flavodoxin (R10866, EC 1.2.8.1). Catalysed by pyruvate-ferredoxin/flavodoxin oxidoreductase: nifJ.
  Glycine => L-Serine. 5,10-Methylenetetrahydrofolate + Glycine + H2O <=> Tetrahydrofolate + L-Serine (R00945, EC 2.1.2.1). Catalysed by glycine hydroxymethyltransferase: glyA (VXM77_12010).
  Acetyl phosphate <=> Acetyl-CoA. Acetyl-CoA + Orthophosphate <=> CoA + Acetyl phosphate (R00230, EC 2.3.1.8). Catalysed by phosphate acetyltransferase: pta (VXM77_00630).
  10-Formyltetrahydrofolate => 5,10-Methenyltetrahydrofolate. 5,10-Methenyltetrahydrofolate + H2O <=> 10-Formyltetrahydrofolate + H+ (R01655, EC 3.5.4.9). Catalysed by methylenetetrahydrofolate dehydrogenase (NADP+) / methenyltetrahydrofolate cyclohydrolase: folD (VXM77_12005).
  5,10-Methenyltetrahydrofolate => 5,10-Methylenetetrahydrofolate. 5,10-Methylenetetrahydrofolate + NADP+ <=> 5,10-Methenyltetrahydrofolate + NADPH (R01220, EC 1.5.1.5). Catalysed by methylenetetrahydrofolate dehydrogenase (NADP+) / methenyltetrahydrofolate cyclohydrolase: folD.
  2-Dehydro-3-deoxy-6-phospho-D-gluconate <=> D-Glyceraldehyde 3-phosphate + Pyruvate (R05605, EC 4.1.2.14). Catalysed by 2-dehydro-3-deoxyphosphogluconate aldolase / (4S)-4-hydroxy-2-oxoglutarate aldolase: eda (VXM77_11285).
  L-Serine => Ammonia + Pyruvate. L-Serine <=> Pyruvate + Ammonia (R00220, EC 4.3.1.19). Catalysed by threonine dehydratase: ilvA (VXM77_11675).

The pathway described above: Carbon metabolism - Turicibacter sp. KK003
KEGG pathway tuk01200
Class: Pathway map

Modules complete in this genome
  Cysteine biosynthesis, serine => cysteine (M00021)
  Glycolysis, core module involving three-carbon compounds (M00002)
  Glycolysis (Embden-Meyerhof pathway), glucose => pyruvate (M00001)
  Phosphate acetyltransferase-acetate kinase pathway, acetyl-CoA => acetate (M00579)
  Pyruvate oxidation, pyruvate => acetyl-CoA (M00307)
